Pathway: Biosynthesis of amino acids - Mycobacterium tuberculosis RGTB327
KEGG pathway mtg01230
Organism: Mycobacterium tuberculosis RGTB327 (Prokaryotes > Bacteria > Actinomycetota > Mycobacterium)
Derived from the reference map by orthology, which does not show that the pathway is active here.
Class: Pathway map

[Methionine biosynthesis, aspartate => homoserine => methionine (module M00017, complete in this genome)]
1) L-Aspartate => 4-Phospho-L-aspartate. ATP + L-Aspartate <=> ADP + 4-Phospho-L-aspartate (R00480, EC 2.7.2.4). Catalysed by aspartate kinase: MRGA327_22845.
2) 4-Phospho-L-aspartate => L-Aspartate 4-semialdehyde. L-Aspartate 4-semialdehyde + Orthophosphate + NADP+ <=> 4-Phospho-L-aspartate + NADPH + H+ (R02291, EC 1.2.1.11). Catalysed by aspartate-semialdehyde dehydrogenase: MRGA327_22840.
3) L-Aspartate 4-semialdehyde => L-Homoserine. L-Homoserine + NAD+ <=> L-Aspartate 4-semialdehyde + NADH + H+ (R01773, EC 1.1.1.3). Catalysed by homoserine dehydrogenase: MRGA327_08110. Alternatively: L-Homoserine + NADP+ <=> L-Aspartate 4-semialdehyde + NADPH + H+ (R01775, EC 1.1.1.3). Catalysed by homoserine dehydrogenase: MRGA327_08110.
4) L-Homoserine => O-Succinyl-L-homoserine. Succinyl-CoA + L-Homoserine <=> CoA + O-Succinyl-L-homoserine (R01777, EC 2.3.1.46). Catalysed by homoserine O-acetyltransferase/O-succinyltransferase: metX (MRGA327_20600).
5) O-Succinyl-L-homoserine => L-Cystathionine. O-Succinyl-L-homoserine + L-Cysteine <=> L-Cystathionine + Succinate (R03260, EC 2.5.1.48). Catalysed by cystathionine gamma-synthase: MRGA327_06735.
6) From the product of step 3: L-Homoserine => O-Phospho-L-homoserine. ATP + L-Homoserine <=> ADP + O-Phospho-L-homoserine (R01771, EC 2.7.1.39). Catalysed by homoserine kinase: MRGA327_08125.
7) O-Phospho-L-homoserine => L-Cystathionine. Reaction R13363. No gene is listed for this step.
8) L-Cystathionine => L-Homocysteine. L-Cystathionine + H2O <=> L-Homocysteine + Ammonia + Pyruvate (R01286, EC 4.4.1.13). Catalysed by cysteine-S-conjugate beta-lyase: MRGA327_00485, MRGA327_14120.
9) L-Homocysteine => L-Methionine. 5-Methyltetrahydropteroyltri-L-glutamate + L-Homocysteine <=> Tetrahydropteroyltri-L-glutamate + L-Methionine (R04405, EC 2.1.1.14). Catalysed by 5-methyltetrahydropteroyltriglutamate--homocysteine methyltransferase: MRGA327_07090.

[Ornithine biosynthesis, glutamate => ornithine (module M00028, complete in this genome)]
1) L-Glutamate => N-Acetyl-L-glutamate. Acetyl-CoA + L-Glutamate <=> CoA + N-Acetyl-L-glutamate (R00259, EC 2.3.1.1). Catalysed by amino-acid N-acetyltransferase: MRGA327_16850; glutamate N-acetyltransferase / amino-acid N-acetyltransferase: argJ (MRGA327_10255).
2) N-Acetyl-L-glutamate => N-Acetyl-L-glutamate 5-phosphate. ATP + N-Acetyl-L-glutamate <=> ADP + N-Acetyl-L-glutamate 5-phosphate (R02649, EC 2.7.2.8). Catalysed by acetylglutamate kinase: MRGA327_10260.
3) N-Acetyl-L-glutamate 5-phosphate => N-Acetyl-L-glutamate 5-semialdehyde. N-Acetyl-L-glutamate 5-semialdehyde + Orthophosphate + NADP+ <=> N-Acetyl-L-glutamate 5-phosphate + NADPH + H+ (R03443, EC 1.2.1.38). Catalysed by N-acetyl-gamma-glutamyl-phosphate reductase: argC (MRGA327_10250).
4) N-Acetyl-L-glutamate 5-semialdehyde => N-Acetylornithine. N-Acetylornithine + 2-Oxoglutarate <=> N-Acetyl-L-glutamate 5-semialdehyde + L-Glutamate (R02283, EC 2.6.1.11). Catalysed by acetylornithine/N-succinyldiaminopimelate aminotransferase: argD (MRGA327_10265).
5) N-Acetylornithine => L-Ornithine. N-Acetylornithine + L-Glutamate <=> L-Ornithine + N-Acetyl-L-glutamate (R02282, EC 2.3.1.35). Catalysed by glutamate N-acetyltransferase / amino-acid N-acetyltransferase: argJ.

[Serine biosynthesis, glycerate-3P => serine (module M00020, complete in this genome)]
1) 3-Phospho-D-glycerate <=> 3-Phosphonooxypyruvate. 3-Phospho-D-glycerate + NAD+ <=> 3-Phosphonooxypyruvate + NADH + H+ (R01513, EC 1.1.1.95). Catalysed by D-3-phosphoglycerate dehydrogenase / 2-oxoglutarate reductase: MRGA327_04535, MRGA327_18415.
2) 3-Phosphonooxypyruvate <=> O-Phospho-L-serine. O-Phospho-L-serine + 2-Oxoglutarate <=> 3-Phosphonooxypyruvate + L-Glutamate (R04173, EC 2.6.1.52). Catalysed by phosphoserine aminotransferase: MRGA327_05540.
3) O-Phospho-L-serine => L-Serine. O-Phospho-L-serine + H2O <=> L-Serine + Orthophosphate (R00582, EC 3.1.3.3). Catalysed by phosphoserine phosphatase: MRGA327_18690.

[Proline biosynthesis, glutamate => proline (module M00015, complete in this genome)]
1) L-Glutamate => L-Glutamyl 5-phosphate. ATP + L-Glutamate <=> ADP + L-Glutamyl 5-phosphate (R00239, EC 2.7.2.11). Catalysed by glutamate 5-kinase: MRGA327_15045.
2) L-Glutamyl 5-phosphate => L-Glutamate 5-semialdehyde. L-Glutamate 5-semialdehyde + Orthophosphate + NADP+ <=> L-Glutamyl 5-phosphate + NADPH + H+ (R03313, EC 1.2.1.41). Catalysed by glutamate-5-semialdehyde dehydrogenase: proA (MRGA327_14970).
3) L-Glutamate 5-semialdehyde => (S)-1-Pyrroline-5-carboxylate. L-Glutamate 5-semialdehyde <=> (S)-1-Pyrroline-5-carboxylate + H2O (R03314). Non-enzymatic.
4) (S)-1-Pyrroline-5-carboxylate => L-Proline. L-Proline + NADP+ <=> (S)-1-Pyrroline-5-carboxylate + NADPH + H+ (R01251, EC 1.5.1.2). Catalysed by pyrroline-5-carboxylate reductase: MRGA327_03160.

[Arginine biosynthesis, ornithine => arginine (module M00844, complete in this genome)]
1) Carbamoyl phosphate + L-Ornithine => L-Citrulline. Carbamoyl phosphate + L-Ornithine <=> Orthophosphate + L-Citrulline (R01398, EC 2.1.3.3). Catalysed by ornithine carbamoyltransferase: MRGA327_10270.
2) L-Citrulline + L-Aspartate => N-(L-Arginino)succinate. ATP + L-Citrulline + L-Aspartate <=> AMP + Diphosphate + N-(L-Arginino)succinate (R01954, EC 6.3.4.5). Catalysed by argininosuccinate synthase: MRGA327_10280.
3) N-(L-Arginino)succinate => L-Arginine + Fumarate. N-(L-Arginino)succinate <=> Fumarate + L-Arginine (R01086, EC 4.3.2.1). Catalysed by argininosuccinate lyase: MRGA327_10285.

[Cysteine biosynthesis, serine => cysteine (module M00021, complete in this genome)]
1) L-Serine => O-Acetyl-L-serine. L-Serine + Acetyl-CoA <=> O-Acetyl-L-serine + CoA (R00586, EC 2.3.1.30). Catalysed by serine O-acetyltransferase: MRGA327_14385.
2) O-Acetyl-L-serine + Hydrogen sulfide => L-Cysteine. O-Acetyl-L-serine + Hydrogen sulfide <=> L-Cysteine + Acetate (R00897, EC 2.5.1.47). Catalysed by cysteine synthase: MRGA327_14380.

[Lysine biosynthesis, succinyl-DAP pathway, aspartate => lysine (module M00016, partly present)]
1) L-Aspartate => 4-Phospho-L-aspartate. Reaction R00480 (MRGA327_22845), as in step 1 of module M00017.
2) 4-Phospho-L-aspartate => L-Aspartate 4-semialdehyde. Reaction R02291 (MRGA327_22840), as in step 2 of module M00017.
3) L-Aspartate 4-semialdehyde => (2S,4S)-4-Hydroxy-2,3,4,5-tetrahydrodipicolinate. L-Aspartate 4-semialdehyde + Pyruvate <=> (2S,4S)-4-Hydroxy-2,3,4,5-tetrahydrodipicolinate + H2O (R10147, EC 4.3.3.7). Catalysed by 4-hydroxy-tetrahydrodipicolinate synthase: MRGA327_16885.
4) (2S,4S)-4-Hydroxy-2,3,4,5-tetrahydrodipicolinate => 2,3,4,5-Tetrahydrodipicolinate. 2,3,4,5-Tetrahydrodipicolinate + NAD+ + H2O <=> (2S,4S)-4-Hydroxy-2,3,4,5-tetrahydrodipicolinate + NADH + H+ (R04198, EC 1.17.1.8). Catalysed by 4-hydroxy-tetrahydrodipicolinate reductase: MRGA327_16995. Alternatively: 2,3,4,5-Tetrahydrodipicolinate + NADP+ + H2O <=> (2S,4S)-4-Hydroxy-2,3,4,5-tetrahydrodipicolinate + NADPH + H+ (R04199, EC 1.17.1.8). Catalysed by 4-hydroxy-tetrahydrodipicolinate reductase: MRGA327_16995.
5) 2,3,4,5-Tetrahydrodipicolinate => N-Succinyl-2-L-amino-6-oxoheptanedioate. Succinyl-CoA + 2,3,4,5-Tetrahydrodipicolinate + H2O <=> CoA + N-Succinyl-2-L-amino-6-oxoheptanedioate (R04365, EC 2.3.1.117). Catalysed by 2,3,4,5-tetrahydropyridine-2,6-dicarboxylate N-succinyltransferase: MRGA327_07565.
6) N-Succinyl-2-L-amino-6-oxoheptanedioate => N-Succinyl-LL-2,6-diaminoheptanedioate. N-Succinyl-LL-2,6-diaminoheptanedioate + 2-Oxoglutarate <=> N-Succinyl-2-L-amino-6-oxoheptanedioate + L-Glutamate (R04475, EC 2.6.1.17). Catalysed by acetylornithine/N-succinyldiaminopimelate aminotransferase: argD; N-succinyldiaminopimelate aminotransferase: MRGA327_05385.
7) N-Succinyl-LL-2,6-diaminoheptanedioate => LL-2,6-Diaminoheptanedioate. N-Succinyl-LL-2,6-diaminoheptanedioate + H2O <=> Succinate + LL-2,6-Diaminoheptanedioate (R02734, EC 3.5.1.18). Catalysed by succinyl-diaminopimelate desuccinylase: MRGA327_07570.
8) LL-2,6-Diaminoheptanedioate <=> meso-2,6-Diaminoheptanedioate (R02735, EC 5.1.1.7). Catalysed by diaminopimelate epimerase: dapF (MRGA327_16710).
9) meso-2,6-Diaminoheptanedioate => L-Lysine. Reaction R00451. No gene is listed for this step.

[Histidine biosynthesis, PRPP => histidine (module M00026, partly present)]
1) 5-Phospho-alpha-D-ribose 1-diphosphate => 1-(5-Phospho-D-ribosyl)-ATP. 1-(5-Phospho-D-ribosyl)-ATP + Diphosphate <=> ATP + 5-Phospho-alpha-D-ribose 1-diphosphate (R01071, EC 2.4.2.17). Catalysed by ATP phosphoribosyltransferase: hisG (MRGA327_13065).
2) 1-(5-Phospho-D-ribosyl)-ATP => Phosphoribosyl-AMP. 1-(5-Phospho-D-ribosyl)-ATP + H2O <=> Phosphoribosyl-AMP + Diphosphate (R04035, EC 3.6.1.31). Catalysed by phosphoribosyl-ATP pyrophosphohydrolase: hisE (MRGA327_13070).
3) Phosphoribosyl-AMP => 5-(5-Phospho-D-ribosylaminoformimino)-1-(5-phosphoribosyl)-imidazole-4-carboxamide. Reaction R04037. No gene is listed for this step.
4) 5-(5-Phospho-D-ribosylaminoformimino)-1-(5-phosphoribosyl)-imidazole-4-carboxamide <=> N-(5'-Phospho-D-1'-ribulosylformimino)-5-amino-1-(5''-phospho-D-ribosyl)-4-imidazolecarboxamide (R04640, EC 5.3.1.16). Catalysed by phosphoribosyl isomerase A: MRGA327_09965.
5) N-(5'-Phospho-D-1'-ribulosylformimino)-5-amino-1-(5''-phospho-D-ribosyl)-4-imidazolecarboxamide => D-erythro-1-(Imidazol-4-yl)glycerol 3-phosphate. N-(5'-Phospho-D-1'-ribulosylformimino)-5-amino-1-(5''-phospho-D-ribosyl)-4-imidazolecarboxamide + L-Glutamine <=> D-erythro-1-(Imidazol-4-yl)glycerol 3-phosphate + 1-(5'-Phosphoribosyl)-5-amino-4-imidazolecarboxamide + L-Glutamate (R04558, EC 4.3.2.10). Catalysed by imidazole glycerol-phosphate synthase subunit HisF: MRGA327_09975.
6) D-erythro-1-(Imidazol-4-yl)glycerol 3-phosphate => 3-(Imidazol-4-yl)-2-oxopropyl phosphate. D-erythro-1-(Imidazol-4-yl)glycerol 3-phosphate <=> 3-(Imidazol-4-yl)-2-oxopropyl phosphate + H2O (R03457, EC 4.2.1.19). Catalysed by imidazoleglycerol-phosphate dehydratase: hisB (MRGA327_09950).
7) 3-(Imidazol-4-yl)-2-oxopropyl phosphate => L-Histidinol phosphate. L-Histidinol phosphate + 2-Oxoglutarate <=> 3-(Imidazol-4-yl)-2-oxopropyl phosphate + L-Glutamate (R03243, EC 2.6.1.9). Catalysed by histidinol-phosphate aminotransferase: MRGA327_09945, MRGA327_13770, MRGA327_23240.
8) L-Histidinol phosphate => L-Histidinol. L-Histidinol phosphate + H2O <=> L-Histidinol + Orthophosphate (R03013, EC 3.1.3.15). Catalysed by histidinol-phosphatase: MRGA327_19290.
9) L-Histidinol => L-Histidinal. L-Histidinol + NAD+ <=> L-Histidinal + NADH + H+ (R03012, EC 1.1.1.23). Catalysed by histidinol dehydrogenase: hisD (MRGA327_09940).
10) L-Histidinal => L-Histidine. L-Histidinal + H2O + NAD+ <=> L-Histidine + NADH + H+ (R01163, EC 1.1.1.23). Catalysed by histidinol dehydrogenase: hisD.

[Valine/isoleucine biosynthesis, pyruvate => valine / 2-oxobutanoate => isoleucine (module M00019, partly present)]
1) Pyruvate => (S)-2-Acetolactate. (S)-2-Acetolactate + CO2 <=> 2 Pyruvate (R00226, EC 2.2.1.6). Catalysed by acetolactate synthase I/II/III large subunit: MRGA327_18465; acetolactate synthase I/III small subunit: ilvH (MRGA327_18460).
2) (S)-2-Acetolactate => 3-Hydroxy-3-methyl-2-oxobutanoic acid. Reaction R05071. No gene is listed for this step.
3) 3-Hydroxy-3-methyl-2-oxobutanoic acid => (R)-2,3-Dihydroxy-3-methylbutanoate. Reaction R04440. No gene is listed for this step.
4) (R)-2,3-Dihydroxy-3-methylbutanoate => 3-Methyl-2-oxobutanoic acid. (R)-2,3-Dihydroxy-3-methylbutanoate <=> 3-Methyl-2-oxobutanoic acid + H2O (R04441, EC 4.2.1.9). Catalysed by dihydroxy-acid dehydratase: MRGA327_01200.
5) 3-Methyl-2-oxobutanoic acid <=> L-Valine. L-Valine + 2-Oxoglutarate <=> 3-Methyl-2-oxobutanoic acid + L-Glutamate (R01214, EC 2.6.1.42). Catalysed by branched-chain amino acid aminotransferase: MRGA327_13630.
6) New starting compound: 2-Oxobutanoate => (S)-2-Aceto-2-hydroxybutanoate. Pyruvate + 2-Oxobutanoate <=> (S)-2-Aceto-2-hydroxybutanoate + CO2 (R08648, EC 2.2.1.6). Catalysed by acetolactate synthase I/II/III large subunit: MRGA327_18465; acetolactate synthase I/III small subunit: ilvH.
7) (S)-2-Aceto-2-hydroxybutanoate => (R)-3-Hydroxy-3-methyl-2-oxopentanoate. Reaction R05069. No gene is listed for this step.
8) (R)-3-Hydroxy-3-methyl-2-oxopentanoate => (R)-2,3-Dihydroxy-3-methylpentanoate. Reaction R05068. No gene is listed for this step.
9) (R)-2,3-Dihydroxy-3-methylpentanoate => (S)-3-Methyl-2-oxopentanoic acid. (R)-2,3-Dihydroxy-3-methylpentanoate <=> (S)-3-Methyl-2-oxopentanoic acid + H2O (R05070, EC 4.2.1.9). Catalysed by dihydroxy-acid dehydratase: MRGA327_01200.
10) (S)-3-Methyl-2-oxopentanoic acid <=> L-Isoleucine. L-Isoleucine + 2-Oxoglutarate <=> (S)-3-Methyl-2-oxopentanoic acid + L-Glutamate (R02199, EC 2.6.1.42). Catalysed by branched-chain amino acid aminotransferase: MRGA327_13630.

[Tryptophan biosynthesis, chorismate => tryptophan (module M00023, partly present)]
1) Chorismate => Anthranilate. Chorismate + Ammonia <=> Anthranilate + Pyruvate + H2O (R00985, EC 4.1.3.27). Catalysed by anthranilate synthase component I: MRGA327_09990. Alternatively: Chorismate + L-Glutamine <=> Anthranilate + Pyruvate + L-Glutamate (R00986, EC 4.1.3.27). Catalysed by anthranilate synthase component I: MRGA327_09990.
2) Anthranilate => N-(5-Phospho-D-ribosyl)anthranilate. N-(5-Phospho-D-ribosyl)anthranilate + Diphosphate <=> Anthranilate + 5-Phospho-alpha-D-ribose 1-diphosphate (R01073, EC 2.4.2.18). Catalysed by anthranilate phosphoribosyltransferase: trpD (MRGA327_13535).
3) N-(5-Phospho-D-ribosyl)anthranilate <=> 1-(2-Carboxyphenylamino)-1-deoxy-D-ribulose 5-phosphate (R03509, EC 5.3.1.24). Catalysed by phosphoribosyl isomerase A: MRGA327_09965.
4) 1-(2-Carboxyphenylamino)-1-deoxy-D-ribulose 5-phosphate => Indoleglycerol phosphate. 1-(2-Carboxyphenylamino)-1-deoxy-D-ribulose 5-phosphate <=> Indoleglycerol phosphate + CO2 + H2O (R03508, EC 4.1.1.48). Catalysed by indole-3-glycerol phosphate synthase: trpC (MRGA327_10000).
5) Indoleglycerol phosphate => L-Tryptophan. L-Serine + Indoleglycerol phosphate <=> L-Tryptophan + D-Glyceraldehyde 3-phosphate + H2O (R02722, EC 4.2.1.20). Catalysed by tryptophan synthase alpha chain: trpA (MRGA327_10010); tryptophan synthase beta chain: MRGA327_10005.

[Shikimate pathway, phosphoenolpyruvate + erythrose-4P => chorismate (module M00022, partly present)]
1) Phosphoenolpyruvate + D-Erythrose 4-phosphate => 2-Dehydro-3-deoxy-D-arabino-heptonate 7-phosphate. Phosphoenolpyruvate + D-Erythrose 4-phosphate + H2O <=> 2-Dehydro-3-deoxy-D-arabino-heptonate 7-phosphate + Orthophosphate (R01826, EC 2.5.1.54). Catalysed by 3-deoxy-7-phosphoheptulonate synthase: MRGA327_13445.
2) 2-Dehydro-3-deoxy-D-arabino-heptonate 7-phosphate => 3-Dehydroquinate. 2-Dehydro-3-deoxy-D-arabino-heptonate 7-phosphate <=> 3-Dehydroquinate + Orthophosphate (R03083, EC 4.2.3.4). Catalysed by 3-dehydroquinate synthase: aroB (MRGA327_15650).
3) 3-Dehydroquinate => 3-Dehydroshikimate. 3-Dehydroquinate <=> 3-Dehydroshikimate + H2O (R03084, EC 4.2.1.10). Catalysed by 3-dehydroquinate dehydratase II: MRGA327_15645.
4) 3-Dehydroshikimate => Shikimate. Reaction R02413. No gene is listed for this step.
5) Shikimate => Shikimate 3-phosphate. ATP + Shikimate <=> ADP + Shikimate 3-phosphate (R02412, EC 2.7.1.71). Catalysed by shikimate kinase: aroK (MRGA327_15655).
6) Shikimate 3-phosphate => 5-O-(1-Carboxyvinyl)-3-phosphoshikimate. Phosphoenolpyruvate + Shikimate 3-phosphate <=> Orthophosphate + 5-O-(1-Carboxyvinyl)-3-phosphoshikimate (R03460, EC 2.5.1.19). Catalysed by 3-phosphoshikimate 1-carboxyvinyltransferase: MRGA327_19865.
7) 5-O-(1-Carboxyvinyl)-3-phosphoshikimate => Chorismate. Reaction R01714. No gene is listed for this step.

[Glycolysis, core module involving three-carbon compounds (module M00002, partly present)]
1) Glycerone phosphate <=> D-Glyceraldehyde 3-phosphate. Reaction R01015. No gene is listed for this step.
2) D-Glyceraldehyde 3-phosphate <=> 3-Phospho-D-glyceroyl phosphate. D-Glyceraldehyde 3-phosphate + Orthophosphate + NAD+ <=> 3-Phospho-D-glyceroyl phosphate + NADH + H+ (R01061, EC 1.2.1.12). Catalysed by glyceraldehyde 3-phosphate dehydrogenase (phosphorylating): MRGA327_08970.
3) 3-Phospho-D-glyceroyl phosphate <=> 3-Phospho-D-glycerate. Reaction R01512. No gene is listed for this step.
4) 3-Phospho-D-glycerate <=> 2-Phospho-D-glycerate. 2-Phospho-D-glycerate <=> 3-Phospho-D-glycerate (R01518, EC 5.4.2.11). Catalysed by 2,3-bisphosphoglycerate-dependent phosphoglycerate mutase: gpmA (MRGA327_03090).
5) 2-Phospho-D-glycerate <=> Phosphoenolpyruvate. 2-Phospho-D-glycerate <=> Phosphoenolpyruvate + H2O (R00658, EC 4.2.1.11). Catalysed by enolase 1/2/3: eno (MRGA327_06415).
6) Phosphoenolpyruvate => Pyruvate. ATP + Pyruvate <=> ADP + Phosphoenolpyruvate (R00200, EC 2.7.1.40). Catalysed by pyruvate kinase: MRGA327_10035.

[Phenylalanine biosynthesis, chorismate => phenylpyruvate => phenylalanine (module M00024, partly present)]
1) Chorismate <=> Prephenate (R01715, EC 5.4.99.5). Catalysed by chorismate mutase: MRGA327_05960, MRGA327_11635.
2) Prephenate => Phenylpyruvate. Prephenate <=> Phenylpyruvate + H2O + CO2 (R01373, EC 4.2.1.51). Catalysed by prephenate dehydratase: MRGA327_23635.
3) Phenylpyruvate => L-Phenylalanine. L-Phenylalanine + 2-Oxoglutarate <=> Phenylpyruvate + L-Glutamate (R00694, EC 2.6.1.9). Catalysed by histidinol-phosphate aminotransferase: MRGA327_09945, MRGA327_13770, MRGA327_23240.

[Tyrosine biosynthesis, chorismate => HPP => tyrosine (module M00025, partly present)]
1) Chorismate => Prephenate. Reaction R01715 (MRGA327_05960, MRGA327_11635), as in step 1 of module M00024.
2) Prephenate => 3-(4-Hydroxyphenyl)pyruvate. Prephenate + NAD+ <=> 3-(4-Hydroxyphenyl)pyruvate + CO2 + NADH + H+ (R01728, EC 1.3.1.12). Catalysed by prephenate dehydrogenase: MRGA327_23125.
3) 3-(4-Hydroxyphenyl)pyruvate => L-Tyrosine. L-Tyrosine + 2-Oxoglutarate <=> 3-(4-Hydroxyphenyl)pyruvate + L-Glutamate (R00734, EC 2.6.1.9). Catalysed by histidinol-phosphate aminotransferase: MRGA327_09945, MRGA327_13770, MRGA327_23240.

[Isoleucine biosynthesis, pyruvate => 2-oxobutanoate (module M00535, partly present)]
1) Pyruvate => (R)-2-Methylmalate. Reaction R07399. No gene is listed for this step.
2) (R)-2-Methylmalate => 2-Methylmaleate. (R)-2-Methylmalate <=> 2-Methylmaleate + H2O (R03896, EC 4.2.1.35). Catalysed by 3-isopropylmalate/(R)-2-methylmalate dehydratase large subunit: MRGA327_18375; 3-isopropylmalate/(R)-2-methylmalate dehydratase small subunit: leuD (MRGA327_18370).
3) 2-Methylmaleate => D-erythro-3-Methylmalate. 2-Methylmaleate + H2O <=> D-erythro-3-Methylmalate (R03898, EC 4.2.1.35). Catalysed by 3-isopropylmalate/(R)-2-methylmalate dehydratase large subunit: MRGA327_18375; 3-isopropylmalate/(R)-2-methylmalate dehydratase small subunit: leuD.
4) D-erythro-3-Methylmalate => 2-Oxobutanoate. 2-Oxobutanoate + CO2 + NADH + H+ <=> D-erythro-3-Methylmalate + NAD+ (R00994, EC 1.1.1.85). Catalysed by 3-isopropylmalate dehydrogenase: MRGA327_18410.

[Formaldehyde assimilation, ribulose monophosphate pathway (module M00345, partly present)]
1) D-Ribulose 5-phosphate + Formaldehyde <=> D-arabino-Hex-3-ulose 6-phosphate. Reaction R05338. No gene is listed for this step.
2) D-arabino-Hex-3-ulose 6-phosphate <=> D-Fructose 6-phosphate. Reaction R05339. No gene is listed for this step.
3) D-Fructose 6-phosphate <=> D-Fructose 1,6-bisphosphate. ATP + D-Fructose 6-phosphate <=> ADP + D-Fructose 1,6-bisphosphate (R00756, EC 2.7.1.11). Catalysed by 6-phosphofructokinase 2: MRGA327_12490; ATP-dependent phosphofructokinase / diphosphate-dependent phosphofructokinase: MRGA327_18510.
4) D-Fructose 1,6-bisphosphate <=> D-Glyceraldehyde 3-phosphate. D-Fructose 1,6-bisphosphate <=> Glycerone phosphate + D-Glyceraldehyde 3-phosphate (R01068, EC 4.1.2.13). Catalysed by fructose-bisphosphate aldolase, class II: MRGA327_02300.

[Citrate cycle, first carbon oxidation, oxaloacetate => 2-oxoglutarate (module M00010, partly present)]
1) Oxaloacetate + Acetyl-CoA => Citrate. Citrate + CoA <=> Acetyl-CoA + H2O + Oxaloacetate (R00351, EC 2.3.3.1, 2.3.3.5). Catalysed by citrate synthase: gltA (MRGA327_05625), MRGA327_07075.
2) Citrate => Isocitrate. Reaction R01325 then R01900 or R01324. No gene is listed for this step.
3) Isocitrate => 2-Oxoglutarate. Isocitrate + NADP+ <=> Oxalosuccinate + NADPH + H+ (R01899, EC 1.1.1.42). Catalysed by isocitrate dehydrogenase: MRGA327_00425, MRGA327_20585. Then: Oxalosuccinate <=> 2-Oxoglutarate + CO2 (R00268, EC 1.1.1.42). Catalysed by isocitrate dehydrogenase: MRGA327_00425, MRGA327_20585. Alternatively: Isocitrate + NADP+ <=> 2-Oxoglutarate + CO2 + NADPH + H+ (R00267, EC 1.1.1.42). Catalysed by isocitrate dehydrogenase: MRGA327_00425, MRGA327_20585.

[Further reactions]
  L-Threonine => 2-Oxobutanoate. L-Threonine <=> 2-Oxobutanoate + Ammonia (R00996, EC 4.3.1.19). Catalysed by threonine dehydratase: MRGA327_09780.
  L-Methionine => S-Adenosyl-L-methionine. Orthophosphate + Diphosphate + S-Adenosyl-L-methionine <=> ATP + L-Methionine + H2O (R00177, EC 2.5.1.6). Catalysed by S-adenosylmethionine synthetase: MRGA327_08720.
  D-Xylulose 5-phosphate <=> D-Ribulose 5-phosphate. D-Ribulose 5-phosphate <=> D-Xylulose 5-phosphate (R01529, EC 5.1.3.1). Catalysed by ribulose-phosphate 3-epimerase: MRGA327_08820.
  D-Ribulose 5-phosphate <=> D-Ribose 5-phosphate. D-Ribose 5-phosphate <=> D-Ribulose 5-phosphate (R01056, EC 5.3.1.6). Catalysed by ribose 5-phosphate isomerase B: MRGA327_15200.
  O-Phospho-L-homoserine => L-Threonine. O-Phospho-L-homoserine + H2O <=> L-Threonine + Orthophosphate (R01466, EC 4.2.3.1). Catalysed by threonine synthase: MRGA327_08115.
  L-Arogenate => L-Phenylalanine. L-Arogenate <=> L-Phenylalanine + H2O + CO2 (R00691, EC 4.2.1.51). Catalysed by prephenate dehydratase: MRGA327_23635.
  L-Serine + L-Homocysteine => L-Cystathionine. L-Serine + L-Homocysteine <=> L-Cystathionine + H2O (R01290, EC 4.2.1.22). Catalysed by cystathionine beta-synthase: MRGA327_06725.
  D-Ribose 5-phosphate => 5-Phospho-alpha-D-ribose 1-diphosphate. ATP + D-Ribose 5-phosphate <=> AMP + 5-Phospho-alpha-D-ribose 1-diphosphate (R01049, EC 2.7.6.1). Catalysed by ribose-phosphate pyrophosphokinase: MRGA327_06385.
  Pyruvate => Oxaloacetate. ATP + Pyruvate + HCO3- <=> ADP + Orthophosphate + Oxaloacetate (R00344, EC 6.4.1.1). Catalysed by pyruvate carboxylase: MRGA327_18240.
  3-Methyl-2-oxobutanoic acid => alpha-Isopropylmalate. alpha-Isopropylmalate + CoA <=> Acetyl-CoA + 3-Methyl-2-oxobutanoic acid + H2O (R01213, EC 2.3.3.13). Catalysed by 2-isopropylmalate synthase: MRGA327_22850.
  alpha-Isopropylmalate => (2R,3S)-3-Isopropylmalate. (2R,3S)-3-Isopropylmalate <=> alpha-Isopropylmalate (R10170, EC 4.2.1.33). Catalysed by 3-isopropylmalate/(R)-2-methylmalate dehydratase large subunit: MRGA327_18375; 3-isopropylmalate/(R)-2-methylmalate dehydratase small subunit: leuD.
  (2R,3S)-3-Isopropylmalate => 4-Methyl-2-oxopentanoate. (2R,3S)-3-Isopropylmalate + NAD+ <=> 4-Methyl-2-oxopentanoate + CO2 + NADH + H+ (R10052, EC 1.1.1.85). Catalysed by 3-isopropylmalate dehydrogenase: MRGA327_18410.
  L-Aspartate => L-Asparagine. ATP + L-Aspartate + L-Glutamine + H2O <=> AMP + Diphosphate + L-Asparagine + L-Glutamate (R00578, EC 6.3.5.4). Catalysed by asparagine synthase (glutamine-hydrolysing): MRGA327_13580.
  L-Glutamate => L-Glutamine. ATP + L-Glutamate + Ammonia <=> ADP + Orthophosphate + L-Glutamine (R00253, EC 6.3.1.2). Catalysed by glutamine synthetase: MRGA327_11600, MRGA327_13720, MRGA327_17535.
  L-Glutamine => L-Glutamate. 2 L-Glutamate + NADP+ <=> L-Glutamine + 2-Oxoglutarate + NADPH + H+ (R00114, EC 1.4.1.13). Catalysed by glutamate synthase (NADPH) small chain: gltD (MRGA327_23760).
  Glycine <=> L-Serine. 5,10-Methylenetetrahydrofolate + Glycine + H2O <=> Tetrahydrofolate + L-Serine (R00945, EC 2.1.2.1). Catalysed by glycine hydroxymethyltransferase: glyA (MRGA327_00455), glyA (MRGA327_06845).
  L-Serine => Pyruvate. L-Serine <=> Pyruvate + Ammonia (R00220, EC 4.3.1.17, 4.3.1.19). Catalysed by L-serine dehydratase: MRGA327_00450; threonine dehydratase: MRGA327_09780.
  2-Oxoglutarate <=> L-Glutamate. L-Alanine + 2-Oxoglutarate <=> Pyruvate + L-Glutamate (R00258, EC 2.6.1.2). Catalysed by alanine-synthesizing transaminase: MRGA327_02130.
  (S)-1-Pyrroline-5-carboxylate => L-Proline. L-Proline + NAD+ <=> (S)-1-Pyrroline-5-carboxylate + NADH + H+ (R01248, EC 1.5.1.2). Catalysed by pyrroline-5-carboxylate reductase: MRGA327_03160.
  O-Phospho-L-serine => L-Cysteine. O-Phospho-L-serine + Hydrogen sulfide <=> L-Cysteine + Orthophosphate (R07274, EC 2.5.1.47). Catalysed by cysteine synthase: MRGA327_14380.
  L-Histidinol => L-Histidine. L-Histidinol + 2 NAD+ + H2O <=> L-Histidine + 2 NADH + 2 H+ (R01158, EC 1.1.1.23). Catalysed by histidinol dehydrogenase: hisD.
  L-Leucine <=> 4-Methyl-2-oxopentanoate. L-Leucine + 2-Oxoglutarate <=> 4-Methyl-2-oxopentanoate + L-Glutamate (R01090, EC 2.6.1.42). Catalysed by branched-chain amino acid aminotransferase: MRGA327_13630.

[Modules complete in this genome]
  Serine biosynthesis, glycerate-3P => serine (M00020)
  Cysteine biosynthesis, serine => cysteine (M00021)
  Ornithine biosynthesis, glutamate => ornithine (M00028)
  PRPP biosynthesis, ribose-5P => PRPP (M00005)
  Proline biosynthesis, glutamate => proline (M00015)
  Methionine biosynthesis, aspartate => homoserine => methionine (M00017)
  Threonine biosynthesis, aspartate => homoserine => threonine (M00018)
  Leucine biosynthesis, 2-oxoisovalerate => 2-oxoisocaproate (M00432)
  Arginine biosynthesis, ornithine => arginine (M00844)
